One subsystem of Path2Models BMID000000142042, a genome-scale metabolic model of Streptococcus gallolyticus (strain UCN34): 15 reactions and 14 genes.
The model assigns no subsystems; reactions are grouped by the KEGG pathway of their KEGG reaction, so a group may be only a fragment of its pathway. Arrows are two-way because the pipeline did not curate directions.

reaction | equation | compartment | EC | gene rule | PMID
ATP:L-aspartate 4-phosphotransferase | ATP + L-aspartate(1-) <-> 4-phosphonato-L-aspartic acid(2-) + ADP | intracellular | 2.7.2.4 | GALLO_0331 | -
L-Aspartate-4-semialdehyde:NADP+ oxidoreductase (phosphorylating) | H(+) + 4-phosphonato-L-aspartic acid(2-) + NADPH <-> L-aspartate 4-semialdehyde + NADP(+) + phosphate | intracellular | 1.2.1.11 | GALLO_1113 | -
L-Homoserine:NAD+ oxidoreductase | H(+) + NADH(2-) + L-aspartate 4-semialdehyde <-> L-homoserine zwitterion + NAD(+) | intracellular | 1.1.1.3 | GALLO_1241 | -
L-homoserine:NADP+ oxidoreductase | H(+) + L-aspartate 4-semialdehyde + NADPH <-> L-homoserine zwitterion + NADP(+) | intracellular | 1.1.1.3 | GALLO_1241 | -
2,3,4,5-Tetrahydrodipicolinate:NADP+ oxidoreductase | H(+) + NADPH + (S)-2,3-dihydrodipicolinate <-> (S)-2,3,4,5-tetrahydrodipicolinate(2-) + NADP(+) | intracellular | 1.3.1.26 | GALLO_1303 | -
2,3,4,5-Tetrahydrodipicolinate:NAD+ oxidoreductase | H(+) + NADH(2-) + (S)-2,3-dihydrodipicolinate <-> (S)-2,3,4,5-tetrahydrodipicolinate(2-) + NAD(+) | intracellular | 1.3.1.26 | GALLO_1303 | -
Succinyl-CoA:2,3,4,5-tetrahydropyridine-2,6-dicarboxylate N-succinyltransferase | H2O + (S)-2,3,4,5-tetrahydrodipicolinate(2-) + succinyl-CoA(5-) <-> CoA + L-2-succinylamino-6-oxoheptanedioate(3-) | intracellular | 2.3.1.117 | GALLO_2097 | -
L-aspartate-4-semialdehyde hydro-lyase [adding pyruvate and cyclizing; (2S,4S)-4-hydroxy-2,3,4,5-tetrahydrodipicolinate-forming] | pyruvate + L-aspartate 4-semialdehyde <-> H(+) + H2O + (4S)-4-hydroxy-2,3,4,5-tetrahydro-(2S)-dipicolinate | intracellular | 4.3.3.-, 4.3.3.7 | GALLO_1112 or GALLO_2116 | -
UDP-N-acetylmuramoyl-L-alanyl-D-glutamyl-meso-2,6-diaminoheptanedioate:D-alanyl-D-alanine ligase(ADP-forming) | H(+) + UDP-N-acetylmuramoyl-L-alanyl-D-glutamyl-6-carboxy-L-lysyl-D-alanyl-D-alanine + ADP + phosphate <-> UDP-N-acetylmuramoyl-L-alanyl-D-gamma-glutamyl-meso-2,6-diaminoheptanedioate(4-) + ATP + D-alanyl-D-alanine | intracellular | 6.3.2.10, 6.3.2.15 | GALLO_0652 | -
UDP-N-acetylmuramoyl-L-alanyl-D-glutamate:(L)-meso-2,6-diaminoheptanedioate gamma-ligase (ADP-forming) | H(+) + UDP-N-acetylmuramoyl-L-alanyl-D-gamma-glutamyl-meso-2,6-diaminoheptanedioate(4-) + ADP + phosphate <-> ATP + meso-2,6-diaminopimelic acid dizwitterion + UDP-N-acetylmuramoyl-L-alanyl-D-glutamate(4-) | intracellular | 6.3.2.13 | GALLO_1456 | -
meso-2,6-diaminoheptanedioate carboxy-lyase (L-lysine-forming) | H(+) + meso-2,6-diaminopimelic acid dizwitterion <-> CO(2) + L-lysinium(1+) | intracellular | 4.1.1.20 | GALLO_1809 | -
R04467 | (S)-2-acetamido-6-oxopimelate(2-) + L-glutamate <-> N-acetyl-LL-2,6-diaminopimelate(1-) + 2-oxoglutarate | intracellular | 2.6.1.- | GALLO_0021 | -
N6-Acetyl-LL-2,6-diaminoheptanedioate amidohydrolase | acetate + (2S,6S)-2,6-diaminopimelic acid dizwitterion <-> N-acetyl-LL-2,6-diaminopimelate(1-) + H2O | intracellular | 3.5.1.47 | GALLO_2096 | -
N-Succinyl-LL-2,6-diaminoheptanedioate amidohydrolase | succinate(2-) + (2S,6S)-2,6-diaminopimelic acid dizwitterion <-> N-(3-carboxylatopropionyl)-LL-2,6-diaminopimelate(2-) + H2O | intracellular | 3.5.1.18 | GALLO_1843 | -
2-Hydroxybutane-1,2,4-tricarboxylate hydro-lyase | H2O + but-1-ene-1,2,4-tricarboxylate <-> (2R)-homocitrate | intracellular | 4.2.1.114, 4.2.1.36, 4.2.1.79 | GALLO_0707 | -

Genes: GALLO_0331, GALLO_1113, GALLO_1241, GALLO_0652, GALLO_1112, GALLO_2116, GALLO_1303, GALLO_2097, GALLO_0021, GALLO_2096, GALLO_1843, GALLO_1809, GALLO_1456, GALLO_0707

Subsystem: Lysine biosynthesis